Pathway: Pentose phosphate pathway - Arthrobacter sp. EM1
KEGG pathway arte00030
Organism: Arthrobacter sp. EM1 (Prokaryotes > Bacteria > Actinomycetota > Arthrobacter)
Derived from the reference map by orthology, which does not show that the pathway is active here.
Only part of this genome's gene assignments is listed here.
Class: Metabolism > Carbohydrate metabolism

The pentose phosphate pathway is a process of glucose turnover that produces NADPH as reducing equivalents and pentoses as essential parts of nucleotides. There are two different phases in the pathway. One is irreversible oxidative phase in which glucose-6P is converted to ribulose-5P by oxidative decarboxylation, and NADPH is generated. The other is reversible non-oxidative phase in which phosphorylated sugars are interconverted to generate xylulose-5P, ribulose-5P, and ribose-5P. Phosphoribosyl pyrophosphate (PRPP) formed from ribose-5P is an activated compound used in the biosynthesis of histidine and purine/pyrimidine nucleotides. This pathway map also shows the Entner-Doudoroff pathway where 6-P-gluconate is dehydrated and then cleaved into pyruvate and glyceraldehyde-3P.

## Pentose phosphate pathway, non-oxidative phase, fructose-6P => ribose-5P (module M00007, complete in this genome)
(1) D-Fructose 6-phosphate + D-Glyceraldehyde 3-phosphate <=> D-Erythrose 4-phosphate + D-Xylulose 5-phosphate (R01067, EC 2.2.1.1). Catalysed by transketolase: tkt (QI450_07940).
(2) D-Erythrose 4-phosphate + D-Fructose 6-phosphate <=> Sedoheptulose 7-phosphate + D-Glyceraldehyde 3-phosphate. Sedoheptulose 7-phosphate + D-Glyceraldehyde 3-phosphate <=> D-Erythrose 4-phosphate + D-Fructose 6-phosphate (R08575, EC 2.2.1.2). Catalysed by transaldolase: tal (QI450_07935).
(3) Sedoheptulose 7-phosphate + D-Glyceraldehyde 3-phosphate <=> D-Ribose 5-phosphate + D-Xylulose 5-phosphate (R01641, EC 2.2.1.1). Catalysed by transketolase: tkt.
(4) D-Xylulose 5-phosphate <=> D-Ribulose 5-phosphate. Reaction R01529.
(5) D-Ribulose 5-phosphate <=> D-Ribose 5-phosphate. Reaction R01056.

## Pentose phosphate pathway, oxidative phase, glucose-6P => ribulose-5P (module M00006, partly present)
(1) beta-D-Glucose 6-phosphate => D-Glucono-1,5-lactone 6-phosphate. Reaction R02736 or R10907.
(2) D-Glucono-1,5-lactone 6-phosphate => 6-Phospho-D-gluconate. D-Glucono-1,5-lactone 6-phosphate + H2O <=> 6-Phospho-D-gluconate (R02035, EC 3.1.1.31). Catalysed by 6-phosphogluconolactonase: pgl (QI450_07915).
(3) 6-Phospho-D-gluconate => D-Ribulose 5-phosphate. 6-Phospho-D-gluconate + NADP+ <=> D-Ribulose 5-phosphate + CO2 + NADPH + H+ (R01528, EC 1.1.1.44). Catalysed by 6-phosphogluconate dehydrogenase: gndA (QI450_09820), gnd (QI450_16420). Alternatively: 6-Phospho-D-gluconate + NAD+ <=> D-Ribulose 5-phosphate + CO2 + NADH + H+ (R10221, EC 1.1.1.343). Catalysed by 6-phosphogluconate dehydrogenase: gndA, gnd.

## Formaldehyde assimilation, ribulose monophosphate pathway (module M00345, partly present)
(1) D-Ribulose 5-phosphate + Formaldehyde <=> D-arabino-Hex-3-ulose 6-phosphate. Reaction R05338.
(2) D-arabino-Hex-3-ulose 6-phosphate <=> D-Fructose 6-phosphate. Reaction R05339.
(3) D-Fructose 6-phosphate => D-Fructose 1,6-bisphosphate. ATP + D-Fructose 6-phosphate <=> ADP + D-Fructose 1,6-bisphosphate (R00756, EC 2.7.1.11). Catalysed by ATP-dependent phosphofructokinase / diphosphate-dependent phosphofructokinase: QI450_12645.
(4) D-Fructose 1,6-bisphosphate <=> D-Glyceraldehyde 3-phosphate. D-Fructose 1,6-bisphosphate <=> Glycerone phosphate + D-Glyceraldehyde 3-phosphate (R01068, EC 4.1.2.13). Catalysed by fructose-bisphosphate aldolase, class II: fbaA (QI450_00385).

## Further reactions
- D-Fructose 6-phosphate <=> D-Fructose 1,6-bisphosphate. Diphosphate + D-Fructose 6-phosphate <=> Orthophosphate + D-Fructose 1,6-bisphosphate (R00764, EC 2.7.1.90). Catalysed by ATP-dependent phosphofructokinase / diphosphate-dependent phosphofructokinase: QI450_12645.
- D-Fructose 1,6-bisphosphate => D-Fructose 6-phosphate. D-Fructose 1,6-bisphosphate + H2O <=> D-Fructose 6-phosphate + Orthophosphate (R00762, EC 3.1.3.11). Catalysed by fructose-1,6-bisphosphatase II: glpX (QI450_03120).
- alpha-D-Ribose 1-phosphate <=> D-Ribose 5-phosphate (R01057, EC 5.4.2.2). Catalysed by phosphoglucomutase: pgm (QI450_17155).

## Modules complete in this genome
- Pentose phosphate pathway, non-oxidative phase, fructose-6P => ribose-5P (M00007)
